Fatty acid elongation in Corynebacterium striatum
Subsystem of 43770.575 (emmamglass/Bacterial_Pathogens_GENRE_Database), a genome-scale metabolic model of Corynebacterium striatum. It holds 14 reactions and 7 genes.
The model file names no subsystems; reactions are grouped by the subsystem or pathway that their identifiers have in BiGG, VMH, KEGG or MetaCyc, so a group may be only a fragment of its pathway.
The model names genes by KEGG entries, such as dex:HWD60_13890. These are probably homologs, not this organism's own genes.

reaction | equation | compartment | EC | gene rule | PMID
rxn06216_c: (3S)-3-Hydroxyacyl-CoA hydro-lyase | (S)-3-Hydroxyacyl-CoA <=> trans-2-Enoyl-CoA + H2O | cytosol | 4.2.1.-, 4.2.1.134, 4.2.1.17 | dex:HWD60_13890 | -
rxn34739_c: 3-Hydroxyacyl-Coa Dehydrogenase (C16:0) | 3-Oxopalmitoyl-CoA + NADH + H+ <=> NAD + (S)-3-Hydroxyhexadecanoyl-CoA | cytosol | 1.1.1.211, 1.1.1.35 | cbw:RR42_s3042 or cstr:CBE89_10600 | -
rxn34733_c: Enoyl-Coa Hydratase (C16:0) | (S)-3-Hydroxyhexadecanoyl-CoA <=> (2E)-Hexadecenoyl-CoA + H2O | cytosol | 4.2.1.17, 4.2.1.74 | dex:HWD60_13890 or cstr:CBE89_02655 or cstr:CBE89_09225 | -
rxn34735_c: 3-Hydroxyacyl-Coa Dehydrogenase (C8:0) | 3-Oxooctanoyl-CoA + NADH + H+ <=> NAD + (S)-Hydroxyoctanoyl-CoA | cytosol | 1.1.1.211, 1.1.1.35 | cbw:RR42_s3042 or cstr:CBE89_10600 | -
rxn34729_c: Enoyl-Coa Hydratase (C8:0) | (S)-Hydroxyoctanoyl-CoA <=> (2E)-Octenoyl-CoA + H2O | cytosol | 4.2.1.17, 4.2.1.74 | dex:HWD60_13890 or cstr:CBE89_02655 or cstr:CBE89_09225 | -
rxn34736_c: 3-Hydroxyacyl-Coa Dehydrogenase (C10:0) | 3-Oxodecanoyl-CoA + NADH + H+ <=> NAD + (S)-Hydroxydecanoyl-CoA | cytosol | 1.1.1.211, 1.1.1.35 | cbw:RR42_s3042 or cstr:CBE89_10600 | -
rxn34730_c: Enoyl-Coa Hydratase (C10:0) | (S)-Hydroxydecanoyl-CoA <=> (2E)-Decenoyl-CoA + H2O | cytosol | 4.2.1.17, 4.2.1.74 | dex:HWD60_13890 or cstr:CBE89_02655 or cstr:CBE89_09225 | -
rxn34737_c: 3-Hydroxyacyl-Coa Dehydrogenase (C12:0) | 3-Oxododecanoyl-CoA + NADH + H+ <=> NAD + (S)-3-Hydroxydodecanoyl-CoA | cytosol | 1.1.1.211, 1.1.1.35 | cbw:RR42_s3042 or cstr:CBE89_10600 | -
rxn34731_c: Enoyl-Coa Hydratase (C12:0) | (S)-3-Hydroxydodecanoyl-CoA <=> (2E)-Dodecenoyl-CoA + H2O | cytosol | 4.2.1.17, 4.2.1.74 | dex:HWD60_13890 or cstr:CBE89_02655 or cstr:CBE89_09225 | -
rxn34738_c: 3-Hydroxyacyl-Coa Dehydrogenase (C14:0) | 3-Oxotetradecanoyl-CoA + NADH + H+ <=> NAD + (S)-3-Hydroxytetradecanoyl-CoA | cytosol | 1.1.1.211, 1.1.1.35 | cbw:RR42_s3042 or cstr:CBE89_10600 | -
rxn34732_c: Enoyl-Coa Hydratase (C14:0) | (S)-3-Hydroxytetradecanoyl-CoA <=> (2E)-Tetradecenoyl-CoA + H2O | cytosol | 4.2.1.17, 4.2.1.74 | dex:HWD60_13890 or cstr:CBE89_02655 or cstr:CBE89_09225 | -
rxn19980_c: Acetyl-Coa C-Acyltransferase, Putative / 3-Ketoacyl-Coa Thiolase, Putative | Butyryl-CoA + Acetyl-CoA <=> CoA + 3-Oxohexanoyl-CoA | cytosol | 2.3.1.16, 2.3.1.9 | cstr:CBE89_03070 or cstr:CBE89_10595 | -
rxn34734_c: 3-Hydroxyacyl-Coa Dehydrogenase (C6:0) | 3-Oxohexanoyl-CoA + NADH + H+ <=> NAD + (S)-Hydroxyhexanoyl-CoA | cytosol | 1.1.1.211, 1.1.1.35 | cbw:RR42_s3042 or cstr:CBE89_10600 | -
rxn34728_c: Enoyl-Coa Hydratase (C6:0) | (S)-Hydroxyhexanoyl-CoA <=> (2E)-Hexenoyl-CoA + H2O | cytosol | 4.2.1.-, 4.2.1.17, 4.2.1.74 | dex:HWD60_13890 or cstr:CBE89_02655 or cstr:CBE89_09225 | -